Valine, leucine and isoleucine degradation in an organism or community that the file does not name
Subsystem of model_spneumoniaeR6 (BioSystemsUM/biomeneco), a genome-scale metabolic model of an organism or community that the file does not name. It holds 6 reactions and 3 genes.

- 2 Acetyl-CoA -> CoA + Acetoacetyl-CoA in the inlasmic. 2Acetyl-CoA=>CoA+Acetoacetyl-CoA (EC 2.3.1.9), no gene assigned. KEGG R00238.
- H2O + Acetyl-CoA + Acetoacetyl-CoA -> (S)-3-Hydroxy-3-methylglutaryl-CoA + CoA in the inlasmic. Acetyl-CoA+H2O+Acetoacetyl-CoA=>(S)-3-Hydroxy-3-methylglutaryl-CoA+CoA (EC 2.3.3.10), encoded by mvaS. KEGG R01978.
- (S)-3-Methyl-2-oxopentanoic acid + L-Glutamate -> 2-Oxoglutarate + L-Isoleucine in the inlasmic. (S)-3-Methyl-2-oxopentanoicacid+L-Glutamate=>L-Isoleucine+2-Oxoglutarate (EC 2.6.1.42), encoded by ilvE. KEGG R02199.
- 4-Methyl-2-oxopentanoate + L-Glutamate -> 2-Oxoglutarate + L-Leucine in the inlasmic. 4-Methyl-2-oxopentanoate+L-Glutamate=>L-Leucine+2-Oxoglutarate (EC 2.6.1.42, 2.6.1.6), encoded by ilvE. KEGG R01090.
- 3-Methyl-2-oxobutanoic acid + L-Glutamate -> L-Valine + 2-Oxoglutarate in the inlasmic. 3-Methyl-2-oxobutanoicacid+L-Glutamate=>L-Valine+2-Oxoglutarate (EC 2.6.1.42, 2.6.1.6), encoded by ilvE. KEGG R01214.
- Enzyme N6-(dihydrolipoyl)lysine + NAD+ <-> NADH + H+ + Enzyme N6-(lipoyl)lysine in the inlasmic. EnzymeN6-(dihydrolipoyl)lysine+NAD+<=>EnzymeN6-(lipoyl)lysine+NADH+H+ (EC 1.8.1.4), encoded by acoL. KEGG R07618.